Bacteroides (TobyL98/RP2_gutFBA): Lysine metabolism
Organism: Phocaeicola vulgatus ATCC 8482
7 reactions and 9 genes.

reaction | equation | compartment | EC | gene rule | PMID
L,L-diaminopimelate aminotransferase | LL-2,6-Diaminoheptanedioate + 2-Oxoglutarate <=> H+ + H2O + 2,3,4,5-Tetrahydrodipicolinate + L-glutamate(1-) | cytosol | - | 435590.12.peg.4273 | -
diaminopimelate epimerase | LL-2,6-Diaminoheptanedioate <=> meso-2,6-Diaminoheptanedioate | cytosol | 5.1.1.7 | (435590.9.peg.2873 and 435590.12.peg.2970 and 435590.9.peg.2875) or 435590.12.peg.4274 | -
diaminopimelate decarboxylase | H+ + meso-2,6-Diaminoheptanedioate => CO2 + L-lysinium(1+) | cytosol | 4.1.1.20 | 435590.12.peg.4112 | -
Lysine 2,3-aminomutase (EC 5.4.3.2) | L-lysinium(1+) <=> (3S)-3,6-Diaminohexanoate | cytosol | 5.4.3.2 | 435590.12.peg.2904 | -
dihydrodipicolinate synthase | pyruvate + L-Aspartate 4-semialdehyde => H+ + 2 H2O + 2,3-Dihydrodipicolinate | cytosol | - | 435590.12.peg.3518 | -
dihydrodipicolinate reductase (NADPH) | H+ + NADPH + 2,3-Dihydrodipicolinate => NADP+ + 2,3,4,5-Tetrahydrodipicolinate | cytosol | 1.3.1.26 | 435590.12.peg.1344 | -
L-2-Amino-6-oxopimelate conversion to 2,3,4,5-Tetrahydrodipicolinate (spontaneous) | L-2-Amino-6-oxopimelate => H+ + H2O + 2,3,4,5-Tetrahydrodipicolinate | cytosol | - | - | -

Genes: 435590.12.peg.4273, 435590.12.peg.4112, 435590.9.peg.2873, 435590.12.peg.2970, 435590.9.peg.2875, 435590.12.peg.4274, 435590.12.peg.1344, 435590.12.peg.3518, 435590.12.peg.2904